One subsystem of Path2Models BMID000000141874, a genome-scale metabolic model of Sphaerobacter thermophilus (strain DSM 20745 / S 6022): 1 reaction and 8 genes.
The model assigns no subsystems; reactions are grouped by the KEGG pathway of their KEGG reaction, so a group may be only a fragment of its pathway. Arrows are two-way because the pipeline did not curate directions.

1. Acetyl-CoA:carbon-dioxide ligase (ADP-forming), EC 6.4.1.2
   H(+) + malonyl-CoA(5-) + ADP + phosphate ⇌ acetyl-CoA(4-) + ATP + bicarbonate  (intracellular)
   Genes: Sthe_0376 or Sthe_0790 or Sthe_1106 or Sthe_1839 or Sthe_1840 or Sthe_2814 or Sthe_2820 or Sthe_2003
   KEGG R00742

Genes: Sthe_0376, Sthe_0790, Sthe_1106, Sthe_1839, Sthe_1840, Sthe_2814, Sthe_2820, Sthe_2003

Subsystem: Aflatoxin biosynthesis